# Chloroalkane and chloroalkene degradation - Nitratidesulfovibrio vulgaris Hildenborough
KEGG pathway dvu00625
Organism: Nitratidesulfovibrio vulgaris Hildenborough (Prokaryotes > Bacteria > Thermodesulfobacteriota > Nitratidesulfovibrio)
The steps and any description are KEGG's general ones. This genome's genes are matched to them by orthology.
Class: Metabolism > Xenobiotics biodegradation and metabolism

Reactions:
- trans-3-Chloro-2-propene-1-ol => trans-3-Chloroallyl aldehyde. trans-3-Chloro-2-propene-1-ol + NAD+ <=> trans-3-Chloroallyl aldehyde + NADH + H+ (R05233, EC 1.1.1.1). Catalysed by alcohol dehydrogenase: DVU_2405.
- cis-3-Chloro-2-propene-1-ol => cis-3-Chloroallyl aldehyde. cis-3-Chloro-2-propene-1-ol + NAD+ <=> cis-3-Chloroallyl aldehyde + NADH + H+ (R05234, EC 1.1.1.1). Catalysed by alcohol dehydrogenase: DVU_2405.
- Acetylene => Ethylene. Acetylene + Reduced ferredoxin + 2 H+ + ATP + H2O <=> Ethylene + Oxidized ferredoxin + ADP + Orthophosphate (R05496, EC 1.18.6.1). Catalysed by nitrogenase molybdenum-iron protein alpha chain: nifD (DVUA0012); nitrogenase iron protein NifH: nifH (DVUA0015); nitrogenase molybdenum-iron protein beta chain: nifK (DVUA0011).
